A KEGG organism pathway
Organism: Gardnerella vaginalis 409-05 (Prokaryotes > Bacteria > Actinomycetota > Gardnerella)
Projected from a reference pathway through KEGG orthologs, so not all of it need apply to this organism.
Only part of this genome's gene assignments is listed here.

Reactions:
Propanoyl-CoA => (S)-Methylmalonyl-CoA. ATP + Propanoyl-CoA + HCO3- <=> ADP + Orthophosphate + (S)-Methylmalonyl-CoA (R01859, EC 6.4.1.3). Catalysed by propionyl-CoA carboxylase beta subunit: HMPREF0424_1198; acetyl-CoA/propionyl-CoA/long-chain acyl-CoA carboxylase, biotin carboxylase, biotin carboxyl carrier protein: HMPREF0424_1199.
Propanoyl phosphate <=> Propanoyl-CoA. Propanoyl-CoA + Orthophosphate <=> Propanoyl phosphate + CoA (R00921, EC 2.3.1.8). Catalysed by phosphate acetyltransferase: pta (HMPREF0424_0624).
2-Oxobutanoate <=> Propanoyl-CoA. 2-Oxobutanoate + CoA <=> Propanoyl-CoA + Formate (R06987, EC 2.3.1.54). Catalysed by formate C-acetyltransferase: pflB (HMPREF0424_0886).
Propanoate <=> Propanoyl phosphate. ATP + Propanoate <=> ADP + Propanoyl phosphate (R01353, EC 2.7.2.1). Catalysed by acetate kinase: ackA (HMPREF0424_0623).
Acetyl-CoA => Malonyl-CoA. ATP + Acetyl-CoA + HCO3- <=> ADP + Orthophosphate + Malonyl-CoA (R00742, EC 6.4.1.2). Catalysed by acetyl-CoA/propionyl-CoA/long-chain acyl-CoA carboxylase, biotin carboxylase, biotin carboxyl carrier protein: HMPREF0424_1199.
2-Hydroxybutanoic acid <=> 2-Oxobutanoate. 2-Hydroxybutanoic acid + NAD+ <=> 2-Oxobutanoate + NADH + H+ (R01000, EC 1.1.1.27). Catalysed by L-lactate dehydrogenase: HMPREF0424_0584, HMPREF0424_0663.

Name of this pathway: Propanoate metabolism - Gardnerella vaginalis 409-05
KEGG pathway gva00640
Class: Metabolism > Carbohydrate metabolism
